A KEGG organism pathway
Organism: Enterobacter cloacae ECNIH2 (Prokaryotes > Bacteria > Enterobacteria > Enterobacter)
The steps and any description are KEGG's general ones. This genome's genes are matched to them by orthology.

Reaction sequence 1
Step 1: Pyruvate + Thiamin diphosphate => 2-(alpha-Hydroxyethyl)thiamine diphosphate. Pyruvate + Thiamin diphosphate <=> 2-(alpha-Hydroxyethyl)thiamine diphosphate + CO2 (R00014, EC 1.2.4.1). Catalysed by pyruvate dehydrogenase E1 component: aceE (ECNIH2_04705).
Step 2: 2-(alpha-Hydroxyethyl)thiamine diphosphate + Enzyme N6-(lipoyl)lysine <=> [Dihydrolipoyllysine-residue acetyltransferase] S-acetyldihydrolipoyllysine + Thiamin diphosphate (R03270, EC 1.2.4.1). Catalysed by pyruvate dehydrogenase E1 component: aceE.
Step 3: [Dihydrolipoyllysine-residue acetyltransferase] S-acetyldihydrolipoyllysine => Acetyl-CoA + Enzyme N6-(dihydrolipoyl)lysine. Acetyl-CoA + Enzyme N6-(dihydrolipoyl)lysine <=> CoA + [Dihydrolipoyllysine-residue acetyltransferase] S-acetyldihydrolipoyllysine (R02569, EC 2.3.1.12). Catalysed by pyruvate dehydrogenase E2 component (dihydrolipoyllysine-residue acetyltransferase): aceF (ECNIH2_04710).
* Alternative to steps 1-3: Pyruvate => Acetyl-CoA. Pyruvate + CoA + NAD+ <=> Acetyl-CoA + CO2 + NADH + H+ (R00209, EC 1.2.1.104). Catalysed by pyruvate dehydrogenase E1 component: aceE; dihydrolipoyl dehydrogenase: ECNIH2_04715; pyruvate dehydrogenase E2 component (dihydrolipoyllysine-residue acetyltransferase): aceF. Alternatively: 2 Reduced ferredoxin + Acetyl-CoA + CO2 + 2 H+ <=> 2 Oxidized ferredoxin + Pyruvate + CoA (R01196, EC 1.2.7.1). Catalysed by pyruvate-ferredoxin/flavodoxin oxidoreductase: ECNIH2_12150. Alternatively: Pyruvate + CoA + Oxidized flavodoxin <=> Acetyl-CoA + CO2 + Reduced flavodoxin (R10866, EC 1.2.8.1). Catalysed by pyruvate-ferredoxin/flavodoxin oxidoreductase: ECNIH2_12150.
Step 4: Enzyme N6-(dihydrolipoyl)lysine <=> Enzyme N6-(lipoyl)lysine. Enzyme N6-(dihydrolipoyl)lysine + NAD+ <=> Enzyme N6-(lipoyl)lysine + NADH + H+ (R07618, EC 1.8.1.4). Catalysed by dihydrolipoyl dehydrogenase: ECNIH2_04715.

Reaction sequence 2
Step 1: Octanoyl-[acp] => [Lipoyl-carrier protein E2]-N6-octanoyl-L-lysine. Octanoyl-[acp] + Lipoyl-carrier protein E2 <=> [Lipoyl-carrier protein E2]-N6-octanoyl-L-lysine + Acyl-carrier protein (R12427, EC 2.3.1.181). Catalysed by lipoyl(octanoyl) transferase: ECNIH2_06965.
Step 2: [Lipoyl-carrier protein E2]-N6-octanoyl-L-lysine => Enzyme N6-(dihydrolipoyl)lysine. [Lipoyl-carrier protein E2]-N6-octanoyl-L-lysine + [Fe-S] cluster scaffold protein carrying a [4Fe-4S]2+ cluster + 2 S-Adenosyl-L-methionine + 2 Reduced [2Fe-2S] ferredoxin + 8 H+ <=> Enzyme N6-(dihydrolipoyl)lysine + [Fe-S] cluster scaffold protein + 2 Hydrogen sulfide + 4 Fe2+ + 2 L-Methionine + 2 5'-Deoxyadenosine + 2 Oxidized [2Fe-2S] ferredoxin (R12423, EC 2.8.1.8). Catalysed by lipoyl synthase: ECNIH2_06955.
Step 3: From the substrate of step 1: Octanoyl-[acp] => [Glycine cleavage system H]-N6-octanoyl-L-lysine. Octanoyl-[acp] + Glycine cleavage system H <=> [Glycine cleavage system H]-N6-octanoyl-L-lysine + Acyl-carrier protein (R12428, EC 2.3.1.181). Catalysed by lipoyl(octanoyl) transferase: ECNIH2_06965.
Step 4: [Glycine cleavage system H]-N6-octanoyl-L-lysine => Dihydrolipoylprotein. [Glycine cleavage system H]-N6-octanoyl-L-lysine + [Fe-S] cluster scaffold protein carrying a [4Fe-4S]2+ cluster + 2 S-Adenosyl-L-methionine + 2 Reduced [2Fe-2S] ferredoxin + 8 H+ <=> Dihydrolipoylprotein + [Fe-S] cluster scaffold protein + 2 Hydrogen sulfide + 4 Fe2+ + 2 L-Methionine + 2 5'-Deoxyadenosine + 2 Oxidized [2Fe-2S] ferredoxin (R12424, EC 2.8.1.8). Catalysed by lipoyl synthase: ECNIH2_06955.

Reaction sequence 3
Step 1: Glycine + Lipoylprotein <=> [Protein]-S8-aminomethyldihydrolipoyllysine + CO2 (R03425, EC 1.4.4.2). Catalysed by glycine cleavage system P protein (glycine dehydrogenase): ECNIH2_18845.
Step 2: [Protein]-S8-aminomethyldihydrolipoyllysine + Tetrahydrofolate <=> Dihydrolipoylprotein + 5,10-Methylenetetrahydrofolate + Ammonia (R04125, EC 2.1.2.10). Catalysed by glycine cleavage system T protein (aminomethyltransferase): gcvT (ECNIH2_18855).
Step 3: Dihydrolipoylprotein <=> Lipoylprotein. Dihydrolipoylprotein + NAD+ <=> Lipoylprotein + NADH + H+ (R03815, EC 1.8.1.4). Catalysed by dihydrolipoyl dehydrogenase: ECNIH2_04715.
Step 4: From the substrate of step 2: Glycine + Tetrahydrofolate => Ammonia + 5,10-Methylenetetrahydrofolate. Glycine + Tetrahydrofolate + NAD+ <=> 5,10-Methylenetetrahydrofolate + Ammonia + CO2 + NADH + H+ (R01221, EC 1.4.1.27). Catalysed by glycine cleavage system P protein (glycine dehydrogenase): ECNIH2_18845; dihydrolipoyl dehydrogenase: ECNIH2_04715; glycine cleavage system T protein (aminomethyltransferase): gcvT; glycine cleavage system H protein: ECNIH2_18850.

Further reactions
* 2-Oxoglutarate + Thiamin diphosphate => 3-Carboxy-1-hydroxypropyl-ThPP. 2-Oxoglutarate + Thiamin diphosphate <=> 3-Carboxy-1-hydroxypropyl-ThPP + CO2 (R00621, EC 1.2.4.2). Catalysed by 2-oxoglutarate dehydrogenase E1 component: ECNIH2_07305.
* 3-Carboxy-1-hydroxypropyl-ThPP + Enzyme N6-(lipoyl)lysine <=> [Dihydrolipoyllysine-residue succinyltransferase] S-succinyldihydrolipoyllysine + Thiamin diphosphate (R03316, EC 1.2.4.2). Catalysed by 2-oxoglutarate dehydrogenase E1 component: ECNIH2_07305.
* [Dihydrolipoyllysine-residue succinyltransferase] S-glutaryldihydrolipoyllysine => Enzyme N6-(dihydrolipoyl)lysine + Glutaryl-CoA. Glutaryl-CoA + Enzyme N6-(dihydrolipoyl)lysine <=> CoA + [Dihydrolipoyllysine-residue succinyltransferase] S-glutaryldihydrolipoyllysine (R02571, EC 2.3.1.61). Catalysed by 2-oxoglutarate dehydrogenase E2 component (dihydrolipoamide succinyltransferase): ECNIH2_07310.
* [Dihydrolipoyllysine-residue succinyltransferase] S-succinyldihydrolipoyllysine => Succinyl-CoA + Enzyme N6-(dihydrolipoyl)lysine. Succinyl-CoA + Enzyme N6-(dihydrolipoyl)lysine <=> CoA + [Dihydrolipoyllysine-residue succinyltransferase] S-succinyldihydrolipoyllysine (R02570, EC 2.3.1.61). Catalysed by 2-oxoglutarate dehydrogenase E2 component (dihydrolipoamide succinyltransferase): ECNIH2_07310.
* (R)-Lipoate => Lipoyl-AMP. ATP + (R)-Lipoate <=> Diphosphate + Lipoyl-AMP (R07770, EC 6.3.1.20). Catalysed by lipoate---protein ligase: lplA (ECNIH2_04130).
* Octanoic acid => [Lipoyl-carrier protein E2]-N6-octanoyl-L-lysine. ATP + Octanoic acid + Lipoyl-carrier protein E2 <=> [Lipoyl-carrier protein E2]-N6-octanoyl-L-lysine + AMP + Diphosphate (R12429, EC 6.3.1.20). Catalysed by lipoate---protein ligase: lplA.
* (R)-Lipoate => Lipoylprotein. ATP + (R)-Lipoate + Glycine cleavage system H <=> Lipoylprotein + AMP + Diphosphate (R12433, EC 6.3.1.20). Catalysed by lipoate---protein ligase: lplA.
* Dihydrolipoate => Dihydrolipoyl-AMP. ATP + Dihydrolipoate <=> Dihydrolipoyl-AMP + Diphosphate (R12434). Catalysed by lipoate---protein ligase: lplA.
* (R)-Lipoate => Enzyme N6-(lipoyl)lysine. ATP + (R)-Lipoate + Lipoyl-carrier protein E2 <=> Enzyme N6-(lipoyl)lysine + AMP + Diphosphate (R12449, EC 6.3.1.20). Catalysed by lipoate---protein ligase: lplA.

The pathway described above: Lipoic acid metabolism - Enterobacter cloacae ECNIH2
KEGG pathway ecle00785
Class: Metabolism > Metabolism of cofactors and vitamins

Modules complete in this genome
* Glycine cleavage system (M00621)
* Pyruvate oxidation, pyruvate => acetyl-CoA (M00307)
* Lipoic acid biosynthesis, plants and bacteria, octanoyl-ACP => dihydrolipoyl-E2/H (M00881)
